Propanoate metabolism in Bifidobacterium pseudocatenulatum IPLA36007
Subsystem of AGORA2 Bifidobacterium pseudocatenulatum IPLA36007, a genome-scale metabolic model of Bifidobacterium pseudocatenulatum IPLA36007, version 2.01. It holds 4 reactions and 7 genes.

1. Acetoacetyl Coenzyme A:Acetate Coa-Transferase, EC 6.2.1.16
   Acetoacetate + ATP + Coenzyme A → Acetoacetyl-CoA + AMP + Diphosphate  (cytosol)
   Genes: unknown gene and (AW18_RS05780 or AW18_RS01045 or AW18_RS01945 or AW18_RS05480)

2. 2-Oxobutanoate formate lyase, EC 2.3.1.54
   2-Oxobutanoate + Coenzyme A → Formate + Propanoyl-CoA  (cytosol)
   Genes: AW18_RS00500

3. Phosphate acetyltransferase, EC 2.3.1.8
   hydrogenphosphate + Propanoyl-CoA → Coenzyme A + Propanoyl phosphate  (cytosol)
   Genes: AW18_RS05975

4. Propionate kinase, EC 2.7.2.1
   ADP + Propanoyl phosphate ⇌ ATP + Propionate  (cytosol)
   Genes: AW18_RS05970

Genes: AW18_RS05780, AW18_RS01045, AW18_RS01945, AW18_RS05480, AW18_RS00500, AW18_RS05970, AW18_RS05975